Mada106 (Talon-Jost/SynCom): L-leucine degradation V (oxidative Stickland reaction)
Organism: an organism or community that the file does not name
3 reactions and 1 gene.

- 2-Oxoglutarate + L-Leucine <-> L-Glutamate + 4MOP in the cytosol. L-Leucine:2-oxoglutarate aminotransferase (EC 2.6.1.42), encoded by gnl_DSMZ_unitig_0_quiver_consensus_936208_937305. KEGG R01090; MetaNetX MNXR96229.
- 2-Oxoglutarate + L-Valine <-> L-Glutamate + 3-Methyl-2-oxobutanoate in the cytosol. L-Valine:2-oxoglutarate aminotransferase (EC 2.6.1.42), encoded by gnl_DSMZ_unitig_0_quiver_consensus_936208_937305. KEGG R01214; MetaNetX MNXR96230.
- 2-Oxoglutarate + L-Isoleucine <-> L-Glutamate + 3MOP in the cytosol. L-Isoleucine:2-oxoglutarate aminotransferase (EC 2.6.1.42), encoded by gnl_DSMZ_unitig_0_quiver_consensus_936208_937305. KEGG R02199; MetaNetX MNXR96228.